Peptidoglycan biosynthesis in Campylobacter rectus
Subsystem of 203.100 (emmamglass/PATHGENN), a genome-scale metabolic model of Campylobacter rectus. It holds 6 reactions and 6 genes.
The model file names no subsystems; reactions are grouped by the subsystem or pathway that their identifiers have in BiGG, VMH, KEGG or MetaCyc, so a group may be only a fragment of its pathway.
The model names genes by KEGG entries, such as net:Neut_0908. These are probably homologs, not this organism's own genes.

1. Udp-N-Acetylmuramoyl-L-Alanyl-D-Glutamyl-L-Lysine:Alanyl-D-Alanine Ligase (Adp-Forming) (rxn03140_c), EC 6.3.2.10
   UDP-N-acetylmuramoyl-L-alanyl-D-glutamyl-L-lysine + ATP + Ala-Ala <=> UDP-N-acetylmuramoyl-L-alanyl-D-glutamyl-L-lysyl-D-alanyl-D-alanine + ADP + Phosphate + H+  (cytosol)
   Genes: net:Neut_0908 or hmo:HM1_1592 or crx:CRECT_1182

2. Undecaprenyl-diphosphate phosphohydrolase (rxn03901_c), EC 3.6.1.27
   Bactoprenyl diphosphate + H2O => Phosphate + 2 H+ + Undecaprenylphosphate  (cytosol)
   Genes: crx:CRECT_0122

3. Udpmurac(Oyl-L-Ala-D-Gamma-Glu-L-Lys-D-Ala-D-Ala):Undecaprenyl-Phosphate Phospho-N-Acetylmuramoyl-Pentapeptide-Transferase (rxn03903_c), EC 2.7.8.13
   Undecaprenylphosphate + UDPMurAc(oyl-L-Ala-D-gamma-Glu-L-Lys-D-Ala-D-Ala) <=> MurAc(oyl-L-Ala-D-gamma-Glu-L-Lys-D-Ala-D-Ala)-diphospho- undecaprenol + UMP  (cytosol)
   Genes: crx:CRECT_1950

4. Udp-N-Acetylmuramoyl-L-Alanyl-Gamma-D-Glutamyl-Meso-2,6-Diaminopimeloyl-D-Alanyl-D-Alanine:Undecaprenyl-Phosphate Phospho-N-Acetylmuramoyl-Pentapeptide-Transferase (rxn03904_c), EC 2.7.8.13
   Undecaprenylphosphate + UDP-N-acetylmuramoyl-L-alanyl-D-glutamyl-6-carboxy-L-lysyl-D-alanyl- D-alanine <=> UMP + Undecaprenyl-diphospho-N-acetylmuramoyl-L-alanyl-D-glutamyl-meso-2-6-diaminopimeloyl-D-alanyl-D-alanine  (cytosol)
   Genes: crx:CRECT_1950

5. Udp-N-Acetyl-D-Glucosamine:Undecaprenyl-Diphospho-N-Acetylmuramoyl-L-Alanyl-Gamma-D-Glutamyl-Meso-2,6-Diaminopimeloyl-D-Alanyl-D-Alanine 4-Beta-N-Acetylglucosaminlytransferase (rxn03408_c), EC 2.4.1.227
   Undecaprenyl-diphospho-N-acetylmuramoyl-L-alanyl-D-glutamyl-meso-2-6-diaminopimeloyl-D-alanyl-D-alanine + UDP-N-acetylglucosamine <=> Undecaprenyl-diphospho-N-acetylmuramoyl--N-acetylglucosamine-L-ala-D-glu-meso-2-6-diaminopimeloyl-D-ala-D-ala + UDP  (cytosol)
   Genes: crx:CRECT_1179

6. Udp-N-Acetyl-D-Glucosamine:N-Acetyl-Alpha-D-Muramyl(Oyl-L-Ala-Gamma-D-Glu-L-Lys-D-Ala-D-Ala)-Diphosphoundecaprenol 4-Beta-N-Acetylglucosaminlytransferase (rxn03933_c), EC 2.4.1.227
   MurAc(oyl-L-Ala-D-gamma-Glu-L-Lys-D-Ala-D-Ala)-diphospho- undecaprenol + UDP-N-acetylglucosamine <=> Undecaprenyl-diphospho-N-acetylmuramoyl-(N-acetylglucosamine)-L-alanyl-gamma-D-glutamyl-L-lysyl-D-alanyl-D-alanine + UDP  (cytosol)
   Genes: crx:CRECT_1179